One subsystem of AGORA2 Clostridium sp Marseille P2538, a genome-scale metabolic model of Clostridium sp Marseille P2538, version 2.01: 3 reactions and 6 genes.

1. Acetyl Coenzyme A Carboxylase, EC 6.4.1.2
   Acetyl-CoA + ATP + Bicarbonate → ADP + H+ + Malonyl-CoA + phosphate  (cytosol)
   Genes: BN6689_RS10050 or BN6689_RS10060 or (BN6689_RS16010 or BN6689_RS10060)

2. Malonyl Coenzyme A-Acp Transacylase, EC 2.3.1.85
   acyl carrier protein + Malonyl-CoA ⇌ CoA + Malonyl-[acyl-carrier protein]  (cytosol)
   Genes: BN6689_RS16040 or (BN6689_RS09075 or BN6689_RS16050)

3. Acetyl Coenzyme A Acp Transacylase, EC 2.3.1.38
   acyl carrier protein + Acetyl-CoA ⇌ Acetyl-ACP + CoA  (cytosol)
   Genes: BN6689_RS16050 or BN6689_RS09075

Genes: BN6689_RS10050, BN6689_RS10060, BN6689_RS16010, BN6689_RS16050, BN6689_RS09075, BN6689_RS16040

Subsystem: Fatty acid oxidation